One subsystem of iteration3_140601_iDM2014 (dmccloskey/SBaaS), a genome-scale metabolic model of Escherichia coli str. K-12 substr. MG1655: 31 reactions and 23 genes.

reaction | equation | compartment | EC | gene rule | PMID
adenosylmethionine decarboxylase | S-Adenosyl-L-methionine + H+ => CO2 + S-Adenosylmethioninamine | cytoplasm | 4.1.1.50 | speD | -
spermidine synthase | S-Adenosylmethioninamine + Putrescine => Spermidine + 5-Methylthioadenosine + H+ | cytoplasm | 2.5.1.16 | speE | -
methylthioadenosine nucleosidase | H2O + 5-Methylthioadenosine => 5-Methylthio-D-ribose + Adenine | cytoplasm | 3.2.2.16, 3.2.2.9 | mtn | -
Glutathionylspermidine synthetase | Reduced glutathione + Spermidine + ATP => Phosphate + Glutathionylspermidine + ADP + H+ | cytoplasm | 6.3.1.8, 6.3.1.9 | gss | -
Glutathionylspermidine amidase | H2O + Glutathionylspermidine => Reduced glutathione + Spermidine | cytoplasm | 3.5.1.-, 3.5.1.78 | gss | -
carbamoyl-phosphate synthase (glutamine-hydrolysing) | Bicarbonate + L-Glutamine + H2O + 2 ATP => Carbamoyl phosphate + Phosphate + L-Glutamate + 2 ADP + 2 H+ | cytoplasm | 6.3.5.5 | carA and carB | -
ornithine carbamoyltransferase | Carbamoyl phosphate + Ornithine => Phosphate + L-Citrulline + H+ | cytoplasm | 2.1.3.3 | argI or argF | -
argininosuccinate synthase | L-Aspartate + L-Citrulline + ATP => N(omega)-(L-Arginino)succinate + H+ + Diphosphate + AMP | cytoplasm | 6.3.4.5 | argG | -
argininosuccinate lyase | N(omega)-(L-Arginino)succinate => Fumarate + L-Arginine | cytoplasm | 4.3.2.1 | argH | -
ARGSL_reverse | Fumarate + L-Arginine => N(omega)-(L-Arginino)succinate | cytoplasm | - | argH | -
ASTPathway | L-Arginine + 4 H2O + Nicotinamide adenine dinucleotide + 2-Oxoglutarate + Succinyl-CoA => Nicotinamide adenine dinucleotide - reduced + CO2 + Coenzyme A + 2 L-Glutamate + Succinate + 2 Ammonium + H+ | cytoplasm | - | - | -
ACOTA_reverse | N-Acetyl-L-glutamate 5-semialdehyde + L-Glutamate => 2-Oxoglutarate + N2-Acetyl-L-ornithine | cytoplasm | - | astC or argD | -
acetylornithine deacetylase | N2-Acetyl-L-ornithine + H2O => Acetate + Ornithine | cytoplasm | 3.5.1.14, 3.5.1.16 | argE | -
Ornithine Decarboxylase | Ornithine + H+ => CO2 + Putrescine | cytoplasm | 4.1.1.17 | speC or speF | -
ptrc_to_4abut_1 | Nicotinamide adenine dinucleotide + H2O + 2-Oxoglutarate + Putrescine => Nicotinamide adenine dinucleotide - reduced + L-Glutamate + 4-Aminobutanoate + 2 H+ | cytoplasm | - | - | -
4-aminobutyrate transaminase | 2-Oxoglutarate + 4-Aminobutanoate => Succinic semialdehyde + L-Glutamate | cytoplasm | 2.6.1.19 | gabT or puuE | -
glu-L_to_glu5sa | Nicotinamide adenine dinucleotide phosphate - reduced + L-Glutamate + H+ + ATP => L-Glutamate 5-semialdehyde + Phosphate + Nicotinamide adenine dinucleotide phosphate + ADP | cytoplasm | - | - | -
L-glutamate 5-semialdehyde dehydratase (spontaneous) | L-Glutamate 5-semialdehyde => H2O + 1-Pyrroline-5-carboxylate + H+ | cytoplasm | - | none (spontaneous) | -
1-pyrroline-5-carboxylate dehydrogenase | 2 H2O + Nicotinamide adenine dinucleotide + 1-Pyrroline-5-carboxylate => Nicotinamide adenine dinucleotide - reduced + L-Glutamate + H+ | cytoplasm | 1.2.1.88, 1.5.1.12 | putA | -
glu-L_to_acg5p | Acetyl-CoA + L-Glutamate + ATP => Coenzyme A + N-Acetyl-L-glutamyl 5-phosphate + ADP + H+ | cytoplasm | - | - | -
AGPR_reverse | N-Acetyl-L-glutamyl 5-phosphate + Nicotinamide adenine dinucleotide phosphate - reduced + H+ => Phosphate + N-Acetyl-L-glutamate 5-semialdehyde + Nicotinamide adenine dinucleotide phosphate | cytoplasm | - | argC | -
N-acetyl-g-glutamyl-phosphate reductase | Phosphate + N-Acetyl-L-glutamate 5-semialdehyde + Nicotinamide adenine dinucleotide phosphate => N-Acetyl-L-glutamyl 5-phosphate + Nicotinamide adenine dinucleotide phosphate - reduced + H+ | cytoplasm | 1.2.1.38 | argC | -
N-acetylornithine deacetylase | N-Acetyl-L-glutamate 5-semialdehyde + H2O => L-Glutamate 5-semialdehyde + Acetate | cytoplasm | - | argE | -
pyrroline-5-carboxylate reductase | Nicotinamide adenine dinucleotide phosphate - reduced + 1-Pyrroline-5-carboxylate + 2 H+ => L-Proline + Nicotinamide adenine dinucleotide phosphate | cytoplasm | 1.5.1.2 | proC | -
Proline dehydrogenase | Flavin adenine dinucleotide oxidized + L-Proline => Flavin adenine dinucleotide reduced + 1-Pyrroline-5-carboxylate + H+ | cytoplasm | 1.5.-.-, 1.5.99.8 | putA | -
gamma-hydroxybutyrate dehydrogenase (NADH) | Nicotinamide adenine dinucleotide - reduced + Succinic semialdehyde + H+ => Nicotinamide adenine dinucleotide + gamma-hydroxybutyrate | cytoplasm | 1.1.1.61 | yihU | -
GHBDHx_reverse | gamma-hydroxybutyrate + Nicotinamide adenine dinucleotide => Nicotinamide adenine dinucleotide - reduced + Succinic semialdehyde + H+ | cytoplasm | - | yihU | -
succinate-semialdehyde dehydrogenase (NAD) | Succinic semialdehyde + H2O + Nicotinamide adenine dinucleotide => Nicotinamide adenine dinucleotide - reduced + Succinate + 2 H+ | cytoplasm | 1.2.1.16, 1.2.1.24 | sad | -
succinate-semialdehyde dehydrogenase (NADP) | Succinic semialdehyde + Nicotinamide adenine dinucleotide phosphate + H2O => Succinate + Nicotinamide adenine dinucleotide phosphate - reduced + 2 H+ | cytoplasm | 1.2.1.16, 1.2.1.79 | gabD or sad | -
acetylornithine transaminase | 2-Oxoglutarate + N2-Acetyl-L-ornithine => N-Acetyl-L-glutamate 5-semialdehyde + L-Glutamate | cytoplasm | 2.6.1.11 | astC or argD | -
OCBT_reverse | Phosphate + L-Citrulline + H+ => Carbamoyl phosphate + Ornithine | cytoplasm | - | argI or argF | -

Genes: gabT, puuE, argE, astC, argD, speD, argC, argH, argG, carA, carB, yihU, gss, mtn, argI, argF, speC, speF, putA, proC, speE, sad, gabD

Subsystem: Arginine and Proline Metabolism